One subsystem of B_producta (DriesClose/Validation-PaRMMoSaHN), a genome-scale metabolic model of an organism or community that the file does not name: 6 reactions and 6 genes.

- Glucose-1-phosphate <=> D-glucose-6-phosphate in the cytosol. alpha-D-Glucose 1-phosphate 1,6-phosphomutase (EC 5.4.2.2, 2.7.5.1), encoded by OCPOBL_10225 or OCPOBL_27565.
- Ribose 1-phosphate <=> ribose-5-phosphate in the cytosol. D-Ribose 1,5-phosphomutase (EC 5.4.2.7, 2.7.5.6), encoded by OCPOBL_01115 or OCPOBL_10225 or OCPOBL_11070 or OCPOBL_15870 or OCPOBL_27565.
- NAD + L-Inositol <=> H+ + NADH + 2-Inosose in the cytosol. myo-Inositol:NAD+ 2-oxidoreductase (EC 1.1.1.18), encoded by OCPOBL_00585.
- alpha-D-Hexose 1-phosphate <=> alpha-D-Hexose 6-phosphate in the cytosol. alpha-D-Hexose 1-phosphate 1,6-phosphomutase (EC 5.4.2.2, 2.7.5.1), encoded by OCPOBL_10225 or OCPOBL_27565.
- Glucose-1-phosphate <=> beta-D-Glucose 6-phosphate in the cytosol. alpha-D-glucose 1,6-phosphomutase (EC 5.4.2.2, 2.7.5.1), encoded by OCPOBL_10225 or OCPOBL_27565.
- Ribose 1-phosphate <=> alpha-D-Ribose 5-phosphate in the cytosol. D-Ribose 1,5-phosphomutase (EC 5.4.2.7, 2.7.5.6), encoded by OCPOBL_01115 or OCPOBL_10225 or OCPOBL_11070 or OCPOBL_15870 or OCPOBL_27565.

Subsystem: streptomycin biosynthesis